Acarbose and validamycin biosynthesis - Nitrosomonas sp. Is79A3
KEGG pathway nii00525
Organism: Nitrosomonas sp. Is79A3 (Prokaryotes > Bacteria > Betaproteobacteria > Nitrosomonas)
Genes are placed on KEGG's reference pathway by orthology. The organism may not use every step.
Only part of this genome's gene assignments is listed here.
Class: Metabolism > Biosynthesis of other secondary metabolites

[Reactions]
  D-Glucose 1-phosphate => dTDP-glucose. dTTP + D-Glucose 1-phosphate <=> Diphosphate + dTDP-glucose (R02328, EC 2.7.7.24). Catalysed by glucose-1-phosphate thymidylyltransferase: Nit79A3_0677.
  dTDP-glucose => dTDP-4-oxo-6-deoxy-D-glucose. dTDP-glucose <=> dTDP-4-oxo-6-deoxy-D-glucose + H2O (R06513, EC 4.2.1.46). Catalysed by dTDP-glucose 4,6-dehydratase: Nit79A3_0597.
